output (mishakula-group/BioEMMA_article): 3,5-dichlorocatechol degradation
Organism: an organism or community that the file does not name
13 reactions and 9 genes.

1. 4-Carboxymethylenebut-2-en-4-olide lactonohydrolase (rxn02747_c0), EC 3.1.1.45
   H2O + 4-Carboxymethylenebut-2-en-4-olide => H+ + Maleylacetate  (cytosol)
   Genes: GJPNBCKF_03110
   KEGG R03893; MetaNetX MNXR108508

2. 3-oxoadipate:NAD+ oxidoreductase (rxn02141_c0), EC 1.3.1.32
   H+ + NADH + Maleylacetate => NAD + 3-Oxoadipate  (cytosol)
   Genes: GJPNBCKF_00715 or GJPNBCKF_02933 or GJPNBCKF_03039 or GJPNBCKF_03333 or GJPNBCKF_03409 or GJPNBCKF_03979 or GJPNBCKF_04011 or GJPNBCKF_04182
   KEGG R02988; MetaNetX MNXR107871

3. 3-oxoadipate:NADP+ oxidoreductase (rxn02142_c0), EC 1.3.1.32
   H+ + NADPH + Maleylacetate => NADP + 3-Oxoadipate  (cytosol)
   Genes: GJPNBCKF_00715 or GJPNBCKF_02933 or GJPNBCKF_03039 or GJPNBCKF_03333 or GJPNBCKF_03409 or GJPNBCKF_03979 or GJPNBCKF_04011 or GJPNBCKF_04182
   KEGG R02989; MetaNetX MNXR107872

4. 5-fluoromuconolactone lactonohydrolase (rxn07908_c0), EC 3.1.1.45
   H2O + 5-Fluoromuconolactone <=> 2 H+ + Maleylacetate + F-  (cytosol)
   Genes: GJPNBCKF_03110
   KEGG R08120; MetaNetX MNXR111699

5. 4-fluoromuconolactone lactonohydrolase (rxn07909_c0), EC 3.1.1.45
   H2O + 4-Fluoromuconolactone <=> 2 H+ + Maleylacetate + F-  (cytosol)
   Genes: GJPNBCKF_03110
   KEGG R08121; MetaNetX MNXR111700

6. Protoanemonin lactonohydrolase (rxn03800_c0), EC 3.1.1.45
   H2O + Protoanemonin => H+ + cis-Acetylacrylate  (cytosol)
   Genes: GJPNBCKF_03110
   KEGG R05510; MetaNetX MNXR109646

7. rxn03801 (rxn03801_c0), EC 3.1.1.45
   H2O + cis-2-Chlorodienelactone => H+ + 2-Chloromaleylacetate  (cytosol)
   Genes: GJPNBCKF_03110
   KEGG R05511; MetaNetX MNXR109647

8. 4-carboxymethylenebut-2-en-4-olide lactonohydrolase (rxn04650_c0), EC 3.1.1.45
   H2O + 2,5-Dichloro-carboxymethylenebut-2-en-4-olide => H+ + 2,5-Dichloro-4-oxohex-2-enedioate  (cytosol)
   Genes: GJPNBCKF_03110
   KEGG R06835; MetaNetX MNXR110580

9. 4-carboxymethylenebut-2-en-4-olide lactonohydrolase (rxn04653_c0), EC 3.1.1.45
   H2O + trans-4-Carboxymethylenebut-2-en-4-olide => H+ + Maleylacetate  (cytosol)
   Genes: GJPNBCKF_03110
   KEGG R06838; MetaNetX MNXR110582

10. 2,3,5-trichlorodienelactone lactonohydrolase (rxn15998_c0), EC 3.1.1.45
   H2O + 2,3,5-Trichlorodienelactone => H+ + 2,3,5-Trichloromaleylacetate  (cytosol)
   Genes: GJPNBCKF_03110

11. dienelactone hydrolase (rxn16082_c0), EC 3.1.1.45
   H2O + 3-Chloro-2-methyldienelactone => H+ + 3-Chloro-2-methylmaleylacetate  (cytosol)
   Genes: GJPNBCKF_03110

12. dienelactone hydrolase (rxn16084_c0), EC 3.1.1.45
   H2O + 2-Chloro-5-methyl-cis-dienelactone => H+ + 2-Chloro-5-methylmaleylacetate  (cytosol)
   Genes: GJPNBCKF_03110

13. maleylacetate reductase (rxn16086_c0), EC 1.3.1.32
   H+ + NADH + 5-Methylmaleylacetate => NAD + 2-Methyl-3-oxoadipate  (cytosol)
   Genes: GJPNBCKF_00715 or GJPNBCKF_02933 or GJPNBCKF_03039 or GJPNBCKF_03333 or GJPNBCKF_03409 or GJPNBCKF_03979 or GJPNBCKF_04011 or GJPNBCKF_04182

Genes: GJPNBCKF_00715, GJPNBCKF_02933, GJPNBCKF_03039, GJPNBCKF_03333, GJPNBCKF_03409, GJPNBCKF_03979, GJPNBCKF_04011, GJPNBCKF_04182, GJPNBCKF_03110